UDP-N-acetyl-D-glucosamine biosynthesis I in Bifidobacterium pseudocatenulatum DSM 20438 = JCM 1200 = LMG 10505
Subsystem of Generated by homology with MetaCyc database (JunGeng/Microbiota-D3), a genome-scale metabolic model of Bifidobacterium pseudocatenulatum DSM 20438 = JCM 1200 = LMG 10505. It holds 5 reactions and 4 genes.

- D-glucose-6-phosphate ⇌ beta-D-fructofuranose 6-phosphate in the system. phosphohexose isomerase;phosphoglucose isomerase;glucose-6-phosphate isomerase;Glucose-6-phosphate isomerase;glucose 6-phosphate isomerase (EC 5.3.1.9), encoded by pgi [WP_004220136.1].
- beta-D-fructofuranose 6-phosphate + L-glutamine ⇌ D-Glucosamine phosphate + L-glutamate in the system. glutamine:fructose-6-phosphate amidotransferase;D-glucosamine-6-phosphate synthase;glutaminemdashfructose-6-phosphate transaminase;glucosamine:fructose-6-phosphate aminotransferase;L-glutaminemdashD-fructose-6-phosphate aminotransferase;glucosamine-fructose-6-phosphate aminotransferase (EC 2.6.1.16), encoded by glmS [WP_004219686.1].
- D-Glucosamine phosphate ⇌ alpha-D-glucosamine 1-phosphate in the system. phosphoglucosamine mutase (EC 5.4.2.10), encoded by glmM [WP_022245606.1].
- acetyl-CoA + alpha-D-glucosamine 1-phosphate → CoA + N-acetyl-alpha-D-glucosamine 1-phosphate + H+ in the system. glucosamine-1-phosphate N-acetyltransferase;glucosamine-1-phosphate acetyltransferase (EC 2.3.1.157), encoded by glmU [WP_004221957.1].
- N-acetyl-alpha-D-glucosamine 1-phosphate + H+ + UTP → diphosphate + UDP-N-acetyl-alpha-D-glucosamine in the system. UDP-N-acetylglucosamine pyrophosphorylase;N-acetylglucosamine-1-phosphate uridylyltransferase;N-acetylglucosamine-1-phosphate uridyltransferase;UDP-N-acetylglucosamine diphosphorylase (EC 2.7.7.23), encoded by glmU [WP_004221957.1].

Genes: glmS, glmM, glmU, pgi